One subsystem of Path2Models BMID000000141558, a genome-scale metabolic model of Neisseria lactamica (strain 020-06): 12 reactions and 14 genes.
The model assigns no subsystems; reactions are grouped by the KEGG pathway of their KEGG reaction, so a group may be only a fragment of its pathway. Arrows are two-way because the pipeline did not curate directions.

- H(+) + ATP + flavin mononucleotide <-> diphosphate(3-) + FAD in the intracellular. ATP:FMN adenylyltransferase (EC 2.7.7.2), encoded by NLA_17770 or MetaCyc_GJ91_1801_MONOMER. KEGG R00161.
- 3 H2O + GTP <-> 2 H(+) + diphosphate(3-) + formate + 2,5-diamino-4-hydroxy-6-(5-phosphonatoribosylamino)pyrimidine(3-) in the intracellular. GTP 7,8-8,9-dihydrolase (diphosphate-forming) (EC 3.5.4.25), encoded by NLA_10600 or NLA_10630 or MetaCyc_GJ91_1094_MONOMER or MetaCyc_GJ91_1092_MONOMER. KEGG R00425.
- H(+) + H2O + 2,5-diamino-4-hydroxy-6-(5-phosphonatoribosylamino)pyrimidine(3-) <-> NH4(+) + 5-amino-6-(5-phospho-D-ribosylamino)uracil in the intracellular. 2,5-Diamino-6-hydroxy-4-(5-phosphoribosylamino)-pyrimidine 2-aminohydrolase (EC 3.5.4.26), encoded by NLA_17530 or MetaCyc_GJ91_1780_MONOMER. KEGG R03459.
- H(+) + 5-amino-6-(5-phospho-D-ribosylamino)uracil + NADPH <-> 5-amino-6-(5-phospho-D-ribitylamino)uracil + NADP(+) in the intracellular. 5-amino-6-(5-phosphoribitylamino)uracil:NADP+ 1'-oxidoreductase (EC 1.1.1.193), encoded by NLA_17530 or MetaCyc_GJ91_1780_MONOMER. KEGG R03458.
- 5-amino-6-(D-ribitylamino)uracil + phosphate <-> 5-amino-6-(5-phospho-D-ribitylamino)uracil + H2O in the intracellular. R07280 (EC 3.1.3.-), no gene assigned. KEGG R07280.
- 2 H(+) + flavin mononucleotide + NADPH <-> FMNH2 + NADP(+) in the intracellular. FMNH2:NADP+ oxidoreductase (EC 1.5.1.-, 1.5.1.29, 1.5.1.38, 1.5.1.39), encoded by MetaCyc_GJ91_1455_MONOMER. KEGG R05706.
- 2 H(+) + NADH(2-) + flavin mononucleotide <-> FMNH2 + NAD(+) in the intracellular. FMNH2:NAD+ oxidoreductase (EC 1.5.1.-, 1.5.1.29, 1.5.1.39, 1.5.1.41, 1.5.1.42), encoded by MetaCyc_GJ91_1813_MONOMER. KEGG R05705.
- H(+) + 1-deoxy-L-glycero-tetrulose 4-phosphate + formate <-> D-ribulose 5-phosphate(2-) in the intracellular. D-ribulose 5-phosphate formate-lyase (L-3,4-dihydroxybutan-2-one 4-phosphate-forming) (EC 4.1.99.12), encoded by NLA_10630 or MetaCyc_GJ91_1094_MONOMER. KEGG R07281.
- H(+) + flavin mononucleotide + ADP <-> riboflavin + ATP in the intracellular. ATP:riboflavin 5'-phosphotransferase (EC 2.7.1.26), encoded by NLA_17770 or MetaCyc_GJ91_1801_MONOMER. KEGG R00549.
- H(+) + riboflavin + 5-amino-6-(D-ribitylamino)uracil <-> H(+) + 2 6,7-dimethyl-8-(1-D-ribityl)lumazine in the intracellular. 6,7-Dimethyl-8-(1-D-ribityl)lumazine:6,7-dimethyl-8-(1-D-ribityl)lumazine 2,3-butanediyltransferase (EC 2.5.1.9), encoded by NLA_10530 or MetaCyc_GJ91_1084_MONOMER or MetaCyc_GJ91_1583_MONOMER. KEGG R00066.
- H(+) + 6,7-dimethyl-8-(1-D-ribityl)lumazine + 2 H2O + phosphate <-> H(+) + 1-deoxy-L-glycero-tetrulose 4-phosphate + 5-amino-6-(D-ribitylamino)uracil in the intracellular. 5-amino-6-(D-ribitylamino)uracil butanedionetransferase (EC 2.5.1.78, 2.5.1.9), encoded by NLA_15560 or MetaCyc_GJ91_1583_MONOMER. KEGG R04457.
- H(+) + CDP + flavin mononucleotide <-> riboflavin + CTP(3-) in the intracellular. CTP:riboflavin 5'-phosphotransferase (EC 2.7.1.161), encoded by NLA_17770. KEGG R08574.

Subsystem: Riboflavin metabolism